Cardiolipin Biosynthesis CL(10:0/i-20:0/i-20:0/i-20:0) (SMP0256732)

Organism: Mus musculus
Category: Metabolite Pathway / Metabolic

Description:
Cardiolipin (CL) is an important component of the inner mitochondrial membrane where it constitutes about 20% of the total lipid composition. It is essential for the optimal function of numerous enzymes that are involved in mitochondrial energy metabolism (Wikipedia). Cardiolipin biosynthesis occurs mainly in the mitochondria, but there also exists an alternative synthesis route for CDP-diacylglycerol that takes place in the endoplasmic reticulum. This second route may supplement this pathway. All membrane-localized enzymes are coloured dark green in the image. First, dihydroxyacetone phosphate (or glycerone phosphate) from glycolysis is used by the cytosolic enzyme glycerol-3-phosphate dehydrogenase [NAD(+)] to synthesize sn-glycerol 3-phosphate. Second, the mitochondrial outer membrane enzyme glycerol-3-phosphate acyltransferase esterifies an acyl-group to the sn-1 position of sn-glycerol 3-phosphate to form 1-acyl-sn-glycerol 3-phosphate (lysophosphatidic acid or LPA). Third, the enzyme 1-acyl-sn-glycerol-3-phosphate acyltransferase converts LPA into phosphatidic acid (PA or 1,2-diacyl-sn-glycerol 3-phosphate) by esterifying an acyl-group to the sn-2 position of the glycerol backbone. PA is then transferred to the inner mitochondrial membrane to continue cardiolipin synthesis. Fourth, magnesium-dependent phosphatidate cytidylyltransferase catalyzes the conversion of PA into CDP-diacylglycerol. Fifth, CDP-diacylglycerol--glycerol-3-phosphate 3-phosphatidyltransferase synthesizes phosphatidylglycerophosphate (PGP). Sixth, phosphatidylglycerophosphatase and protein-tyrosine phosphatase dephosphorylates PGP to form phosphatidylglycerol (PG). Last, cardiolipin synthase catalyzes the synthesis of cardiolipin by transferring a phosphatidyl group from a second CDP-diacylglycerol to PG. It requires a divalent metal cation cofactor.

Reactions among these elements:
1. Dihydroxyacetone phosphate + NADH => Glycerol 3-phosphate + NAD; enzyme: Glycerol-3-phosphate dehydrogenase [NAD(+)], cytoplasmic (Gpd1)
2. Decanoyl-CoA + Glycerol 3-phosphate => Coenzyme A + LysoPA(10:0/0:0); enzyme: Glycerol-3-phosphate acyltransferase (Gpam), glycerol-3-phosphate acyltransferase
3. LysoPA(10:0/0:0) + Isoeicosanoyl-CoA => Coenzyme A + PA(10:0/i-20:0); enzyme: 1-Acyl-sn-glycerol-3-phosphate acyltransferase epsilon

Proteins:
Glycerol-3-phosphate dehydrogenase [NAD(+)], cytoplasmic (Gpd1, P13707); Glycerol-3-phosphate dehydrogenase [NAD(+)], cytoplasmic (Gpd1, Q5DTS5); 1-Acyl-sn-glycerol-3-phosphate acyltransferase epsilon (Agpat5, Q9D1E8); 1-acyl-sn-glycerol-3-phosphate acyltransferase epsilon (Agpat5, Q8CGN6); Phosphatidate cytidylyltransferase 2 (Cds2, Q99L43); Phosphatidate cytidylyltransferase 2 (Cds2, Q6NSU1); CDP-diacylglycerol--glycerol-3-phosphate 3-phosphatidyltransferase, mitochondrial (Pgs1, Q8BHF7); CDP-diacylglycerol--glycerol-3-phosphate 3-phosphatidyltransferase, mitochondrial (Pgs1, Q8R4R7); Phosphatidylglycerophosphatase and protein-tyrosine phosphatase 1 (Ptpmt1, Q66GT5); Phosphatidylglycerophosphatase and protein-tyrosine phosphatase 1 (Ptpmt1, Q9D622); Glycerol-3-phosphate acyltransferase; Cardiolipin synthase

Genes in the diagram:
Gpam, Crls1

Metabolites:
CDP-DG(i-20:0/i-20:0); Coenzyme A; Cytidine monophosphate; Cytidine triphosphate; Decanoyl-CoA; Dihydroxyacetone phosphate; Glycerol 3-phosphate; Hydrogen Ion; Isoeicosanoyl-CoA; LysoPA(10:0/0:0); NAD; NADH; PA(10:0/i-20:0); PG(16:0/16:0); Phosphate; Pyrophosphate; Water

References:
PMID 3027100, PMID 3755721, PMID 3015943, PMID 1721057, PMID 16682971, PMID 16141072